Toluene degradation - Brevibacterium sp. JSBI002
KEGG pathway brej00623
Organism: Brevibacterium sp. JSBI002 (Prokaryotes > Bacteria > Actinomycetota > Brevibacterium)
Genes are placed on KEGG's reference pathway by orthology. The organism may not use every step.
Only part of this genome's gene assignments is listed here.
Class: Metabolism > Xenobiotics biodegradation and metabolism

Reactions
  Benzaldehyde => Benzoate. Benzaldehyde + NAD+ + H2O <=> Benzoate + NADH + H+ (R01419, EC 1.2.1.28). Catalysed by benzaldehyde dehydrogenase (NAD): LJ362_03240.
  3-Hydroxybenzaldehyde => 3-Hydroxybenzoate. 3-Hydroxybenzaldehyde + NAD+ + H2O <=> 3-Hydroxybenzoate + NADH + H+ (R07667, EC 1.2.1.28). Catalysed by benzaldehyde dehydrogenase (NAD): LJ362_03240.
  4-Hydroxybenzaldehyde => 4-Hydroxybenzoate. 4-Hydroxybenzaldehyde + NAD+ + H2O <=> 4-Hydroxybenzoate + NADH + H+ (R01293, EC 1.2.1.28). Catalysed by benzaldehyde dehydrogenase (NAD): LJ362_03240.
